Exchange/demand reaction in Staphylococcus epidermidis FRI909
Subsystem of AGORA2 Staphylococcus epidermidis FRI909, a genome-scale metabolic model of Staphylococcus epidermidis FRI909, version 2.01. It holds 189 reactions and 124 genes.

1. Demand for ATP, Cytosolic
   ATP + H2O => ADP + H+ + phosphate  (cytosol)

2. DNA replication
   => DNA replication  (cytosol)
   Genes: GSEF_RS01825 and GSEF_RS06295 and GSEF_RS0111350 and unknown gene and (GSEF_RS06865 or WP_002457735.1) and GSEF_RS01410 and GSEF_RS07245 and GSEF_RS06745 and (GSEF_RS09875 or WP_002457323.1 or WP_002447777.1 or GSEF_RS00340 or WP_002447681.1 or GSEF_RS01095) and (GSEF_RS01845 or WP_002458519.1) and (WP_002457699.1 or GSEF_RS07170) and GSEF_RS0111425 and GSEF_RS00690 and unknown gene and GSEF_RS09475 and GSEF_RS01820 and GSEF_RS08550 and GSEF_RS01500 and GSEF_RS09375 and (GSEF_RS09545 or WP_002457370.1) and GSEF_RS01495 and GSEF_RS08545 and (GSEF_RS01840 or WP_002447642.1)

3. Protein biosynthesis
   => Protein biosynthesis  (cytosol)
   Genes: GSEF_RS09660 and GSEF_RS09100 and GSEF_RS0111515 and (GSEF_RS08460 or GSEF_RS05160) and GSEF_RS05165 and GSEF_RS00250 and GSEF_RS05130 and GSEF_RS06805 and GSEF_RS05120 and GSEF_RS06400 and GSEF_RS01525 and GSEF_RS05140 and GSEF_RS05115 and GSEF_RS00800 and GSEF_RS0111975 and GSEF_RS05210 and GSEF_RS06470 and GSEF_RS05250 and GSEF_RS00850 and GSEF_RS06215 and GSEF_RS05135 and GSEF_RS01855 and GSEF_RS05220 and unknown gene and GSEF_RS01815 and GSEF_RS05100 and GSEF_RS05125 and GSEF_RS06515 and GSEF_RS05150 and GSEF_RS05230 and GSEF_RS00660 and GSEF_RS05185 and GSEF_RS06630 and GSEF_RS00855 and GSEF_RS01520 and GSEF_RS00880 and GSEF_RS09505 and (GSEF_RS09390 or WP_002457389.1) and GSEF_RS06590 and GSEF_RS05155 and GSEF_RS09280 and GSEF_RS07325 and GSEF_RS09430 and GSEF_RS00845 and GSEF_RS01090 and GSEF_RS01515 and GSEF_RS06755 and GSEF_RS01100 and GSEF_RS06380 and GSEF_RS00790 and (GSEF_RS00715 or GSEF_RS10825) and GSEF_RS05175 and GSEF_RS05145 and unknown gene and GSEF_RS05190 and unknown gene and GSEF_RS09105 and GSEF_RS09575 and GSEF_RS05180 and GSEF_RS0111520 and GSEF_RS09490 and GSEF_RS06505 and GSEF_RS05105 and (GSEF_RS00565 or WP_002458681.1) and GSEF_RS02745 and GSEF_RS05110 and GSEF_RS06395 and GSEF_RS06585 and GSEF_RS05215 and GSEF_RS06170 and GSEF_RS00525 and GSEF_RS06055 and GSEF_RS09085 and GSEF_RS00885 and GSEF_RS05255 and (GSEF_RS08455 or GSEF_RS00825 or GSEF_RS06920) and GSEF_RS05170

4. RNA transcription
   => RNA transcription  (cytosol)
   Genes: GSEF_RS09500 and unknown gene and GSEF_RS00870 and GSEF_RS00865 and GSEF_RS07315 and GSEF_RS01910 and unknown gene and GSEF_RS09625 and (rnpA or GSEF_RS01810) and GSEF_RS05225 and GSEF_RS06870 and (WP_002458647.1 or GSEF_RS09470) and GSEF_RS01905

Boundary reactions, cytosol, leaves the system: 4-Hydroxy-benzyl alcohol; 5-deoxyribose; 5-Methylthio-D-ribose; S-Adenosyl-4-methylthio-2-oxobutanoate; glycolaldehyde; Sodium; Biotin; 5-Deoxyadenosine; teichuronic acid (GlcA + GalNac, 45 repeating unit); [ThiS protein].

Boundary reactions, cytosol, both ways: 4,5-dihydroxy-2,3-pentanedione; Produced biomass; Peptidoglycan polymer (n-1 subunits); Sulfur; Thiocarboxy-[ThiS protein].

Boundary reactions, extracellular space, both ways: 2-Oxobutanoate; 4-Aminobenzoate; 4-Amino-5-hydroxymethyl-2-methylpyrimidine; 7-Aminoclonazepam; chenodeoxycholate; Acetate; Acetaldehyde; N-acetyl-D-glucosamine; (R)-Acetoin; Adenine; Adenosine; Adenosylcobalamin; 2-Oxoglutarate; D-alanine; L-alanine; L-alanyl-L-aspartate; L-alanyl-L-glutamine; L-alanyl-L-glutamate; L-alanylglycine; L-alanyl-L-histidine; L-alanyl-L-leucine; L-alanyl-L-threonine; 7-Amino Nitrozepam; L-arabinose; Arbutin; L-arginine; Arsenobetaine; arsenite; arsenate; L-aspartate; Biotin; benzoate; Benzamide; calcium(2+); Cadmium; L-cysteinylglycine; Chloramphenicol; Choline; Cholate; Choline sulfate; Citrate; Chloride; Carbon dioxide; Co2+; L-Carnitine; crotonobetaine; Cu2+; L-cysteine; Cytidine; Clonazepam; 2-deoxyadenosine; deoxycholic acid; Deoxycytidine; Gemcitabine; 2,2-Difluorodeoxyuridine; glycochenodeoxycholate; Deoxyguanosine; Diacetyl; Deoxyinosine; 2-deoxy-D-ribose; Deoxyuridine; Ethanol; Fe2+; Fe3+; Ferrichrome; Folate; Formate; D-Fructose; Fumarate; galactitol; D-Glucosamine; gamma-butyrobetaine; glycolaldehyde; glycocholate; D-glucose; D-gluconate; L-glutamine; L-glutamate; Glycine; Glycyl-L-asparagine; Glycyl-L-aspartate; glycine betaine; Glycerol; Glycerol 3-phosphate; Gly-Cys; Glycyl-L-glutamine; Glycyl-L-glutamate; Glycylleucine; Glycyl-L-methionine; Glycylphenylalanine; Glycylproline; Glycyl-L-tyrosine; proton; Water; Hg2+; L-histidine; Hypoxanthine; L-isoleucine; Inosine; potassium; D-lactate; L-lactate; Lactose; L-leucine; L-lysine; L-malate; Maltose; D-Mannose; methanol; D-Methionine; L-methionine; L-methionyl-L-alanine; L-methionine-R-sulfoxide; L-Methionine Sulfoxide; magnesium; Mn2+; D-Mannitol; Menaquinone 7; Menaquinone 8; Sodium; Nicotinate; Nicotinamide; Nitrosochloramphenicol; Ammonium; NMN; Nitrite; Nitrate; Nitrazepam, Benzalin, Neozepam; O2; Ornithine; oxalate(2-); Lead; L-phenylalanine; Protoheme; hydrogenphosphate; Pimelate; (R)-Pantothenate; Diphosphate; L-proline; Putrescine; Pyridoxal; R406; R788 (Fostamatinib); D-ribose; Riboflavin; Salicin; D-glucitol; D-serine; L-serine; Siroheme.

Boundary reactions, extracellular space, both ways: sulfate; Spermidine; Succinate; Sucrose; Taurine; taurocholate; taurochenodeoxycholate; Taurodeoxycholic acid; Thiamin; L-threonine; Thymidine; Trehalose; L-tryptophan; L-tyrosine; uracil; Urea; Uridine; L-valine; Xanthine; Zinc.

Genes: GSEF_RS01825, GSEF_RS06295, GSEF_RS0111350, GSEF_RS06865, WP_002457735.1, GSEF_RS01410, GSEF_RS07245, GSEF_RS06745, GSEF_RS09875, WP_002457323.1, WP_002447777.1, GSEF_RS00340, WP_002447681.1, GSEF_RS01095, GSEF_RS01845, WP_002458519.1, WP_002457699.1, GSEF_RS07170, GSEF_RS0111425, GSEF_RS00690, GSEF_RS09475, GSEF_RS01820, GSEF_RS08550, GSEF_RS01500, GSEF_RS09375, GSEF_RS09545, WP_002457370.1, GSEF_RS01495, GSEF_RS08545, GSEF_RS01840, WP_002447642.1, GSEF_RS09660, GSEF_RS09100, GSEF_RS0111515, GSEF_RS08460, GSEF_RS05160, GSEF_RS05165, GSEF_RS00250, GSEF_RS05130, GSEF_RS06805, GSEF_RS05120, GSEF_RS06400, GSEF_RS01525, GSEF_RS05140, GSEF_RS05115, GSEF_RS00800, GSEF_RS0111975, GSEF_RS05210, GSEF_RS06470, GSEF_RS05250, GSEF_RS00850, GSEF_RS06215, GSEF_RS05135, GSEF_RS01855, GSEF_RS05220, GSEF_RS01815, GSEF_RS05100, GSEF_RS05125, GSEF_RS06515, GSEF_RS05150, GSEF_RS05230, GSEF_RS00660, GSEF_RS05185, GSEF_RS06630, GSEF_RS00855, GSEF_RS01520, GSEF_RS00880, GSEF_RS09505, GSEF_RS09390, WP_002457389.1, GSEF_RS06590, GSEF_RS05155, GSEF_RS09280, GSEF_RS07325, GSEF_RS09430, GSEF_RS00845, GSEF_RS01090, GSEF_RS01515, GSEF_RS06755, GSEF_RS01100, GSEF_RS06380, GSEF_RS00790, GSEF_RS00715, GSEF_RS10825, GSEF_RS05175, GSEF_RS05145, GSEF_RS05190, GSEF_RS09105, GSEF_RS09575, GSEF_RS05180, GSEF_RS0111520, GSEF_RS09490, GSEF_RS06505, GSEF_RS05105, GSEF_RS00565, WP_002458681.1, GSEF_RS02745, GSEF_RS05110, GSEF_RS06395, GSEF_RS06585, GSEF_RS05215, GSEF_RS06170, GSEF_RS00525, GSEF_RS06055, GSEF_RS09085, GSEF_RS00885, GSEF_RS05255, GSEF_RS08455, GSEF_RS00825, GSEF_RS06920, GSEF_RS05170, GSEF_RS09500, GSEF_RS00870, GSEF_RS00865, GSEF_RS07315, GSEF_RS01910, GSEF_RS09625, rnpA, GSEF_RS01810, GSEF_RS05225, GSEF_RS06870, WP_002458647.1, GSEF_RS09470, GSEF_RS01905